Transport, periplasmatic in Escherichia coli P0305260 5 (part 1 of 6)
Subsystem of AGORA2 Escherichia coli P0305260 5, a genome-scale metabolic model of Escherichia coli P0305260 5, version 2.01. It holds 1147 reactions.

- 1,5-Diaminopentane [extracellular space] <-> 1,5-Diaminopentane [periplasm]. 1,5-Diaminopentane diffusion extracellular to periplasm, no gene assigned.
- 1,5-Diaminopentane [cytosol] + proton [periplasm] + L-lysine [periplasm] <-> 1,5-Diaminopentane [periplasm] + proton [cytosol] + L-lysine [cytosol]. Lysine/Cadaverine antiporter, periplasmatic, no gene assigned.
- proton [periplasm] + L-lysine [periplasm] <-> proton [cytosol] + L-lysine [cytosol]. L-lysine reversible transport via proton symport, periplasmatic, no gene assigned.
- proton [periplasm] + L-lysine [cytosol] -> proton [cytosol] + L-lysine [periplasm]. L-lysine transport out via proton antiport (cytoplasm to extracellular), periplasmatic, no gene assigned.
- L-lysine [extracellular space] <-> L-lysine [periplasm]. L-lysine diffusion extracellular to periplasm, no gene assigned.
- 1,5-Diaminopentane [cytosol] -> 1,5-Diaminopentane [periplasm]. 1,5-Diaminopentane (cadaverine) export, periplasmatic, no gene assigned.
- 1-hydroxy S-ibuprofen-glucuronide [extracellular space] <-> 1-hydroxy S-ibuprofen-glucuronide [periplasm]. 1-hydroxy S-ibuprofen-glucuronide diffusion extracellular to periplasm, no gene assigned.
- 1-hydroxy S-ibuprofen-glucuronide [periplasm] + proton [periplasm] -> 1-hydroxy S-ibuprofen-glucuronide [cytosol] + proton [cytosol]. Glucuronate transport in via proton symport (in),1-hydroxy S-ibuprofen-glucuronide, periplasmatic, no gene assigned.
- 1-hydroxy S-ibuprofen [cytosol] -> 1-hydroxy S-ibuprofen [periplasm]. beta-glucuronidase reaction product export,1-hydroxy S-ibuprofen, periplasmatic, no gene assigned.
- 1-hydroxy S-ibuprofen [extracellular space] <-> 1-hydroxy S-ibuprofen [periplasm]. 1-hydroxy S-ibuprofen diffusion extracellular to periplasm, no gene assigned.
- 1-OH-midazolam-glucuronide [extracellular space] <-> 1-OH-midazolam-glucuronide [periplasm]. 1-OH-midazolam-glucuronide diffusion extracellular to periplasm, no gene assigned.
- 1-OH-midazolam-glucuronide [periplasm] + proton [periplasm] -> 1-OH-midazolam-glucuronide [cytosol] + proton [cytosol]. Glucuronate transport in via proton symport 1-OH-midazolam-glucuronide, periplasmatic, no gene assigned.
- 1-OH-midazolam [cytosol] -> 1-OH-midazolam [periplasm]. beta-glucuronidase reaction product export 1-OH-midazolam, periplasmatic, no gene assigned.
- 1-OH-midazolam [extracellular space] <-> 1-OH-midazolam [periplasm]. 1-OH-midazolam diffusion extracellular to periplasm, no gene assigned.
- 2-Dehydro-3-deoxy-D-gluconate [extracellular space] <-> 2-Dehydro-3-deoxy-D-gluconate [periplasm]. 2-Dehydro-3-deoxy-D-gluconate diffusion extracellular to periplasm, no gene assigned.
- 2-Dehydro-3-deoxy-D-gluconate [periplasm] + proton [periplasm] <-> 2-Dehydro-3-deoxy-D-gluconate [cytosol] + proton [cytosol]. 2-dehydro-3-deoxy-D-gluconate transport via proton symport, reversible, periplasmatic, no gene assigned.
- 2-Demethylmenaquinone 8 [extracellular space] <-> 2-Demethylmenaquinone 8 [periplasm]. 2-Demethylmenaquinone 8 diffusion extracellular to periplasm, no gene assigned.
- 2-Demethylmenaquinone 8 [periplasm] + ATP [cytosol] + Water [cytosol] -> 2-Demethylmenaquinone 8 [cytosol] + ADP [cytosol] + proton [cytosol] + hydrogenphosphate [cytosol]. 2-Demethylmenaquinone 8 uptake via ABC transporter, periplasmatic, no gene assigned.
- 2-hydroxy-atorvastatin-acyl-glucuronide [extracellular space] <-> 2-hydroxy-atorvastatin-acyl-glucuronide [periplasm]. 2-hydroxy-atorvastatin-acyl-glucuronide diffusion extracellular to periplasm, no gene assigned.
- 2-hydroxy-atorvastatin-acyl-glucuronide [periplasm] + proton [periplasm] -> 2-hydroxy-atorvastatin-acyl-glucuronide [cytosol] + proton [cytosol]. Glucuronate transport in via proton symport 2-hydroxy-atorvastatin-acyl-glucuronide, periplasmatic, no gene assigned.
- 2-hydroxy-atorvastatin-acid / ortho-hydroxy-atorvastatin acid [cytosol] -> 2-hydroxy-atorvastatin-acid / ortho-hydroxy-atorvastatin acid [periplasm]. beta-glucuronidase reaction product export 2-hydroxy-atorvastatin-acid / ortho-hydroxy-atorvastatin acid, periplasmatic, no gene assigned.
- 2-hydroxy-atorvastatin-acid / ortho-hydroxy-atorvastatin acid [extracellular space] <-> 2-hydroxy-atorvastatin-acid / ortho-hydroxy-atorvastatin acid [periplasm]. 2-hydroxy-atorvastatin-acid / ortho-hydroxy-atorvastatin acid diffusion extracellular to periplasm, no gene assigned.
- 2-hydroxy-atorvastatin-lactone-glucuronide [extracellular space] <-> 2-hydroxy-atorvastatin-lactone-glucuronide [periplasm]. 2-hydroxy-atorvastatin-lactone-glucuronide diffusion extracellular to periplasm, no gene assigned.
- 2-hydroxy-atorvastatin-lactone-glucuronide [periplasm] + proton [periplasm] -> 2-hydroxy-atorvastatin-lactone-glucuronide [cytosol] + proton [cytosol]. Glucuronate transport in via proton symport 2-hydroxy-atorvastatin-lactone-glucuronide, periplasmatic, no gene assigned.
- 2-hydroxy-atorvastatin-lactone / ortho-hydroxy-atorvastatin lactone [cytosol] -> 2-hydroxy-atorvastatin-lactone / ortho-hydroxy-atorvastatin lactone [periplasm]. beta-glucuronidase reaction product export 2-hydroxy-atorvastatin-lactone / ortho-hydroxy-atorvastatin lactone, periplasmatic, no gene assigned.
- 2-hydroxy-atorvastatin-lactone / ortho-hydroxy-atorvastatin lactone [extracellular space] <-> 2-hydroxy-atorvastatin-lactone / ortho-hydroxy-atorvastatin lactone [periplasm]. 2-hydroxy-atorvastatin-lactone / ortho-hydroxy-atorvastatin lactone diffusion extracellular to periplasm, no gene assigned.
- 2-hydroxy S-ibuprofen-glucuronide [extracellular space] <-> 2-hydroxy S-ibuprofen-glucuronide [periplasm]. 2-hydroxy S-ibuprofen-glucuronide diffusion extracellular to periplasm, no gene assigned.
- 2-hydroxy S-ibuprofen-glucuronide [periplasm] + proton [periplasm] -> 2-hydroxy S-ibuprofen-glucuronide [cytosol] + proton [cytosol]. Glucuronate transport in via proton symport (in),2-hydroxy S-ibuprofen-glucuronide, periplasmatic, no gene assigned.
- 2-hydroxy-S-ibuprofen [cytosol] -> 2-hydroxy-S-ibuprofen [periplasm]. beta-glucuronidase reaction product export,2-hydroxy-S-ibuprofen, periplasmatic, no gene assigned.
- 2-hydroxy-S-ibuprofen [extracellular space] <-> 2-hydroxy-S-ibuprofen [periplasm]. 2-hydroxy-S-ibuprofen diffusion extracellular to periplasm, no gene assigned.
- 2-Hydroxyphenylacetate [extracellular space] <-> 2-Hydroxyphenylacetate [periplasm]. 2-Hydroxyphenylacetate diffusion extracellular to periplasm, no gene assigned.
- 2-Hydroxyphenylacetate [periplasm] + proton [periplasm] <-> 2-Hydroxyphenylacetate [cytosol] + proton [cytosol]. 2-Hydroxyphenylacetate transport in via proton symport reversible, periplasmatic, no gene assigned.
- 2-Oxobutanoate [extracellular space] <-> 2-Oxobutanoate [periplasm]. 2-Oxobutanoate diffusion extracellular to periplasm, no gene assigned.
- 2-Oxobutanoate [periplasm] + proton [periplasm] <-> 2-Oxobutanoate [cytosol] + proton [cytosol]. 2-Oxobutanoate transport via proton symport, reversible, periplasmatic, no gene assigned.
- 2-Hydroxy Carbamazepine Glucuronide [extracellular space] <-> 2-Hydroxy Carbamazepine Glucuronide [periplasm]. 2-Hydroxy Carbamazepine Glucuronide diffusion extracellular to periplasm, no gene assigned.
- 2-Hydroxy Carbamazepine Glucuronide [periplasm] + proton [periplasm] -> 2-Hydroxy Carbamazepine Glucuronide [cytosol] + proton [cytosol]. Glucuronate transport in via proton symport 2-Hydroxy Carbamazepine Glucuronide, periplasmatic, no gene assigned.
- 2-Hydroxycarbamazepine [cytosol] -> 2-Hydroxycarbamazepine [periplasm]. beta-glucuronidase reaction product export 2-Hydroxycarbamazepine, periplasmatic, no gene assigned.
- 2-Hydroxycarbamazepine [extracellular space] <-> 2-Hydroxycarbamazepine [periplasm]. 2-Hydroxycarbamazepine diffusion extracellular to periplasm, no gene assigned.
- 2-Hydroxymetronidazole Glucuronide [extracellular space] <-> 2-Hydroxymetronidazole Glucuronide [periplasm]. 2-Hydroxymetronidazole Glucuronide diffusion extracellular to periplasm, no gene assigned.
- 2-Hydroxymetronidazole Glucuronide [periplasm] + proton [periplasm] -> 2-Hydroxymetronidazole Glucuronide [cytosol] + proton [cytosol]. Glucuronate transport in via proton symport 2-Hydroxymetronidazole Glucuronide, periplasmatic, no gene assigned.
- 2-Hydroxymetronidazole [cytosol] -> 2-Hydroxymetronidazole [periplasm]. beta-glucuronidase reaction product export 2-Hydroxymetronidazole, periplasmatic, no gene assigned.
- 2-Hydroxymetronidazole [extracellular space] <-> 2-Hydroxymetronidazole [periplasm]. 2-Hydroxymetronidazole diffusion extracellular to periplasm, no gene assigned.
- L-dopa [extracellular space] <-> L-dopa [periplasm]. L-dopa diffusion extracellular to periplasm, no gene assigned.
- L-dopa [periplasm] + Dopamine [cytosol] <-> L-dopa [cytosol] + Dopamine [periplasm]. L-Dopa/Dopamine antiport, periplasmatic, no gene assigned.
- Dopamine [extracellular space] <-> Dopamine [periplasm]. Dopamine diffusion extracellular to periplasm, no gene assigned.
- 3-hydroxy S-ibuprofen-glucuronide [extracellular space] <-> 3-hydroxy S-ibuprofen-glucuronide [periplasm]. 3-hydroxy S-ibuprofen-glucuronide diffusion extracellular to periplasm, no gene assigned.
- 3-hydroxy S-ibuprofen-glucuronide [periplasm] + proton [periplasm] -> 3-hydroxy S-ibuprofen-glucuronide [cytosol] + proton [cytosol]. Glucuronate transport in via proton symport (in),3-hydroxy S-ibuprofen-glucuronide, periplasmatic, no gene assigned.
- 3-hydroxy S-ibuprofen [cytosol] -> 3-hydroxy S-ibuprofen [periplasm]. beta-glucuronidase reaction product export,3-hydroxy S-ibuprofen, periplasmatic, no gene assigned.
- 3-hydroxy S-ibuprofen [extracellular space] <-> 3-hydroxy S-ibuprofen [periplasm]. 3-hydroxy S-ibuprofen diffusion extracellular to periplasm, no gene assigned.
- 3-methoxy-acetaminophen [cytosol] -> 3-methoxy-acetaminophen [periplasm]. beta-glucuronidase reaction product export 3-methoxy-acetaminophen, periplasmatic, no gene assigned.
- 3-methoxy-acetaminophen [extracellular space] <-> 3-methoxy-acetaminophen [periplasm]. 3-methoxy-acetaminophen diffusion extracellular to periplasm, no gene assigned.
- 3-Hydroxy Carbamazepine Glucuronide [extracellular space] <-> 3-Hydroxy Carbamazepine Glucuronide [periplasm]. 3-Hydroxy Carbamazepine Glucuronide diffusion extracellular to periplasm, no gene assigned.
- 3-Hydroxy Carbamazepine Glucuronide [periplasm] + proton [periplasm] -> 3-Hydroxy Carbamazepine Glucuronide [cytosol] + proton [cytosol]. Glucuronate transport in via proton symport 3-Hydroxy Carbamazepine Glucuronide, periplasmatic, no gene assigned.
- 3-Hydroxycarbamazepine [cytosol] -> 3-Hydroxycarbamazepine [periplasm]. beta-glucuronidase reaction product export 3-Hydroxycarbamazepine, periplasmatic, no gene assigned.
- 3-Hydroxycarbamazepine [extracellular space] <-> 3-Hydroxycarbamazepine [periplasm]. 3-Hydroxycarbamazepine diffusion extracellular to periplasm, no gene assigned.
- 3-Hydroxydesloratadine Glucuronide [extracellular space] <-> 3-Hydroxydesloratadine Glucuronide [periplasm]. 3-Hydroxydesloratadine Glucuronide diffusion extracellular to periplasm, no gene assigned.
- 3-Hydroxydesloratadine Glucuronide [periplasm] + proton [periplasm] -> 3-Hydroxydesloratadine Glucuronide [cytosol] + proton [cytosol]. Glucuronate transport in via proton symport 3-Hydroxydesloratadine Glucuronide, periplasmatic, no gene assigned.
- 3-Hydroxydesloratadine [cytosol] -> 3-Hydroxydesloratadine [periplasm]. beta-glucuronidase reaction product export 3-Hydroxydesloratadine, periplasmatic, no gene assigned.
- 3-Hydroxydesloratadine [extracellular space] <-> 3-Hydroxydesloratadine [periplasm]. 3-Hydroxydesloratadine diffusion extracellular to periplasm, no gene assigned.
- 3-Hydroxy N-Desethylamiodarone Glucuronide (3-Hydroxy_MDEA_Glc) (M15) [extracellular space] <-> 3-Hydroxy N-Desethylamiodarone Glucuronide (3-Hydroxy_MDEA_Glc) (M15) [periplasm]. 3-Hydroxy N-Desethylamiodarone Glucuronide (3-Hydroxy_MDEA_Glc) (M15) diffusion extracellular to periplasm, no gene assigned.
- 3-Hydroxy N-Desethylamiodarone Glucuronide (3-Hydroxy_MDEA_Glc) (M15) [periplasm] + proton [periplasm] -> 3-Hydroxy N-Desethylamiodarone Glucuronide (3-Hydroxy_MDEA_Glc) (M15) [cytosol] + proton [cytosol]. Glucuronate transport in via proton symport 3-Hydroxy N-Desethylamiodarone Glucuronide (3-Hydroxy_MDEA_Glc) (M15), periplasmatic, no gene assigned.
- 3-Hydroxy N-Desethylamiodarone (3-Hydroxy_MDEA) (M8) [cytosol] -> 3-Hydroxy N-Desethylamiodarone (3-Hydroxy_MDEA) (M8) [periplasm]. beta-glucuronidase reaction product export 3-Hydroxy N-Desethylamiodarone (3-Hydroxy_MDEA) (M8), periplasmatic, no gene assigned.
- 3-Hydroxy N-Desethylamiodarone (3-Hydroxy_MDEA) (M8) [extracellular space] <-> 3-Hydroxy N-Desethylamiodarone (3-Hydroxy_MDEA) (M8) [periplasm]. 3-Hydroxy N-Desethylamiodarone (3-Hydroxy_MDEA) (M8) diffusion extracellular to periplasm, no gene assigned.
- 3-Hydroxymorphinan O-Glucuronide [extracellular space] <-> 3-Hydroxymorphinan O-Glucuronide [periplasm]. 3-Hydroxymorphinan O-Glucuronide diffusion extracellular to periplasm, no gene assigned.
- 3-Hydroxymorphinan O-Glucuronide [periplasm] + proton [periplasm] -> 3-Hydroxymorphinan O-Glucuronide [cytosol] + proton [cytosol]. Glucuronate transport in via proton symport 3-Hydroxymorphinan O-Glucuronide, periplasmatic, no gene assigned.
- 3-Hydroxymorphinan [cytosol] -> 3-Hydroxymorphinan [periplasm]. beta-glucuronidase reaction product export 3-Hydroxymorphinan, periplasmatic, no gene assigned.
- 3-Hydroxymorphinan [extracellular space] <-> 3-Hydroxymorphinan [periplasm]. 3-Hydroxymorphinan diffusion extracellular to periplasm, no gene assigned.
- 4-Aminobutanoate [extracellular space] <-> 4-Aminobutanoate [periplasm]. 4-Aminobutanoate diffusion extracellular to periplasm, no gene assigned.
- 4-Aminobutanoate [periplasm] + proton [periplasm] -> 4-Aminobutanoate [cytosol] + proton [cytosol]. 4-aminobutyrate reversible transport in via proton symport, irreversible, periplasmatic, no gene assigned.
- 4-Aminobutanoate [cytosol] + L-glutamate [periplasm] <-> 4-Aminobutanoate [periplasm] + L-glutamate [cytosol]. 4-aminobutyrate/glutamate antiport, periplasmatic, no gene assigned.
- 4-Aminobenzoate [extracellular space] <-> 4-Aminobenzoate [periplasm]. 4-Aminobenzoate diffusion extracellular to periplasm, no gene assigned.
- 4-Aminobenzoate [periplasm] + proton [periplasm] -> 4-Aminobenzoate [cytosol] + proton [cytosol]. 4-aminobenzoic acid transport via proton symport, periplasmatic, no gene assigned.
- 4-Dehydroxytempol 1-O-Glucuronide [extracellular space] <-> 4-Dehydroxytempol 1-O-Glucuronide [periplasm]. 4-Dehydroxytempol 1-O-Glucuronide diffusion extracellular to periplasm, no gene assigned.
- 4-Dehydroxytempol 1-O-Glucuronide [periplasm] + proton [periplasm] -> 4-Dehydroxytempol 1-O-Glucuronide [cytosol] + proton [cytosol]. Glucuronate transport in via proton symport 4-Dehydroxytempol 1-O-Glucuronide, periplasmatic, no gene assigned.
- 4-Dehydroxytempol [cytosol] -> 4-Dehydroxytempol [periplasm]. beta-glucuronidase reaction product export 4-Dehydroxytempol, periplasmatic, no gene assigned.
- 4-Dehydroxytempol [extracellular space] <-> 4-Dehydroxytempol [periplasm]. 4-Dehydroxytempol diffusion extracellular to periplasm, no gene assigned.
- 4-OH-midazolam-glucuronide [extracellular space] <-> 4-OH-midazolam-glucuronide [periplasm]. 4-OH-midazolam-glucuronide diffusion extracellular to periplasm, no gene assigned.
- 4-OH-midazolam-glucuronide [periplasm] + proton [periplasm] -> 4-OH-midazolam-glucuronide [cytosol] + proton [cytosol]. Glucuronate transport in via proton symport 4-OH-midazolam-glucuronide, periplasmatic, no gene assigned.
- 4-OH-midazolam [cytosol] -> 4-OH-midazolam [periplasm]. beta-glucuronidase reaction product export 4-OH-midazolam, periplasmatic, no gene assigned.
- 4-OH-midazolam [extracellular space] <-> 4-OH-midazolam [periplasm]. 4-OH-midazolam diffusion extracellular to periplasm, no gene assigned.
- 4-Hydroxydiclofenac Glucuronide [extracellular space] <-> 4-Hydroxydiclofenac Glucuronide [periplasm]. 4-Hydroxydiclofenac Glucuronide diffusion extracellular to periplasm, no gene assigned.
- 4-Hydroxydiclofenac Glucuronide [periplasm] + proton [periplasm] -> 4-Hydroxydiclofenac Glucuronide [cytosol] + proton [cytosol]. Glucuronate transport in via proton symport 4-Hydroxydiclofenac Glucuronide, periplasmatic, no gene assigned.
- 4-Hydroxydiclofenac [cytosol] -> 4-Hydroxydiclofenac [periplasm]. beta-glucuronidase reaction product export 4-Hydroxydiclofenac, periplasmatic, no gene assigned.
- 4-Hydroxydiclofenac [extracellular space] <-> 4-Hydroxydiclofenac [periplasm]. 4-Hydroxydiclofenac diffusion extracellular to periplasm, no gene assigned.
- 4-Hydroxybenzyl Ketoprofen Glucuronide [extracellular space] <-> 4-Hydroxybenzyl Ketoprofen Glucuronide [periplasm]. 4-Hydroxybenzyl Ketoprofen Glucuronide diffusion extracellular to periplasm, no gene assigned.
- 4-Hydroxybenzyl Ketoprofen Glucuronide [periplasm] + proton [periplasm] -> 4-Hydroxybenzyl Ketoprofen Glucuronide [cytosol] + proton [cytosol]. Glucuronate transport in via proton symport 4-Hydroxybenzyl Ketoprofen Glucuronide, periplasmatic, no gene assigned.
- 4-Hydroxybenzyl Ketoprofen [cytosol] -> 4-Hydroxybenzyl Ketoprofen [periplasm]. beta-glucuronidase reaction product export 4-Hydroxybenzyl Ketoprofen, periplasmatic, no gene assigned.
- 4-Hydroxybenzyl Ketoprofen [extracellular space] <-> 4-Hydroxybenzyl Ketoprofen [periplasm]. 4-Hydroxybenzyl Ketoprofen diffusion extracellular to periplasm, no gene assigned.
- 4-Hydroxy Levamisole Glucuronide [extracellular space] <-> 4-Hydroxy Levamisole Glucuronide [periplasm]. 4-Hydroxy Levamisole Glucuronide diffusion extracellular to periplasm, no gene assigned.
- 4-Hydroxy Levamisole Glucuronide [periplasm] + proton [periplasm] -> 4-Hydroxy Levamisole Glucuronide [cytosol] + proton [cytosol]. Glucuronate transport in via proton symport 4-Hydroxy Levamisole Glucuronide, periplasmatic, no gene assigned.
- 4-Hydroxy Levamisole (M1) [cytosol] -> 4-Hydroxy Levamisole (M1) [periplasm]. beta-glucuronidase reaction product export 4-Hydroxy Levamisole (M1), periplasmatic, no gene assigned.
- 4-Hydroxy Levamisole (M1) [extracellular space] <-> 4-Hydroxy Levamisole (M1) [periplasm]. 4-Hydroxy Levamisole (M1) diffusion extracellular to periplasm, no gene assigned.
- 4-Hydroxymethamphetamine Glucuronide [extracellular space] <-> 4-Hydroxymethamphetamine Glucuronide [periplasm]. 4-Hydroxymethamphetamine Glucuronide diffusion extracellular to periplasm, no gene assigned.
- 4-Hydroxymethamphetamine Glucuronide [periplasm] + proton [periplasm] -> 4-Hydroxymethamphetamine Glucuronide [cytosol] + proton [cytosol]. Glucuronate transport in via proton symport 4-Hydroxymethamphetamine Glucuronide, periplasmatic, no gene assigned.
- 4-Hydroxymethamphetamine [cytosol] -> 4-Hydroxymethamphetamine [periplasm]. beta-glucuronidase reaction product export 4-Hydroxymethamphetamine, periplasmatic, no gene assigned.
- 4-Hydroxymethamphetamine [extracellular space] <-> 4-Hydroxymethamphetamine [periplasm]. 4-Hydroxymethamphetamine diffusion extracellular to periplasm, no gene assigned.
- 4-Hydroxypropranolol Glucuronide [extracellular space] <-> 4-Hydroxypropranolol Glucuronide [periplasm]. 4-Hydroxypropranolol Glucuronide diffusion extracellular to periplasm, no gene assigned.
- 4-Hydroxypropranolol Glucuronide [periplasm] + proton [periplasm] -> 4-Hydroxypropranolol Glucuronide [cytosol] + proton [cytosol]. Glucuronate transport in via proton symport 4-Hydroxypropranolol Glucuronide, periplasmatic, no gene assigned.
- 4-Hydroxypropanolol [cytosol] -> 4-Hydroxypropanolol [periplasm]. beta-glucuronidase reaction product export 4-Hydroxypropanolol, periplasmatic, no gene assigned.
- 4-Hydroxypropanolol [extracellular space] <-> 4-Hydroxypropanolol [periplasm]. 4-Hydroxypropanolol diffusion extracellular to periplasm, no gene assigned.
- 4-Hydroxy Triazolam Glucuronide [extracellular space] <-> 4-Hydroxy Triazolam Glucuronide [periplasm]. 4-Hydroxy Triazolam Glucuronide diffusion extracellular to periplasm, no gene assigned.
- 4-Hydroxy Triazolam Glucuronide [periplasm] + proton [periplasm] -> 4-Hydroxy Triazolam Glucuronide [cytosol] + proton [cytosol]. Glucuronate transport in via proton symport 4-Hydroxy Triazolam Glucuronide, periplasmatic, no gene assigned.
- 4-Hydroxytriazolam [cytosol] -> 4-Hydroxytriazolam [periplasm]. beta-glucuronidase reaction product export 4-Hydroxytriazolam, periplasmatic, no gene assigned.
- 4-Hydroxytriazolam [extracellular space] <-> 4-Hydroxytriazolam [periplasm]. 4-Hydroxytriazolam diffusion extracellular to periplasm, no gene assigned.
- 4-Hydroxyvoriconazole Glucuronide [extracellular space] <-> 4-Hydroxyvoriconazole Glucuronide [periplasm]. 4-Hydroxyvoriconazole Glucuronide diffusion extracellular to periplasm, no gene assigned.
- 4-Hydroxyvoriconazole Glucuronide [periplasm] + proton [periplasm] -> 4-Hydroxyvoriconazole Glucuronide [cytosol] + proton [cytosol]. Glucuronate transport in via proton symport 4-Hydroxyvoriconazole Glucuronide, periplasmatic, no gene assigned.
- 4-Hydroxyvoriconazole [cytosol] -> 4-Hydroxyvoriconazole [periplasm]. beta-glucuronidase reaction product export 4-Hydroxyvoriconazole, periplasmatic, no gene assigned.
- 4-Hydroxyvoriconazole [extracellular space] <-> 4-Hydroxyvoriconazole [periplasm]. 4-Hydroxyvoriconazole diffusion extracellular to periplasm, no gene assigned.
- 5-Aminosalicylic Acid (Mesalamine) [extracellular space] <-> 5-Aminosalicylic Acid (Mesalamine) [periplasm]. 5-aminosalicylic acid (Mesalamine) diffusion extracellular to periplasm, no gene assigned.
- 5-Aminosalicylic Acid (Mesalamine) [periplasm] <-> 5-Aminosalicylic Acid (Mesalamine) [cytosol]. 5-aminosalicylic acid permease, periplasmatic, no gene assigned.
- 5-Fluorouracil [extracellular space] <-> 5-Fluorouracil [periplasm]. 5-Fluorouracil diffusion extracellular to periplasm, no gene assigned.
- 5-Fluorouracil [periplasm] <-> 5-Fluorouracil [cytosol]. 5-Fluorouracil transport via Faciliated Diffusion, periplasmatic, no gene assigned.
- 5-Methyltetrahydrofolate [extracellular space] <-> 5-Methyltetrahydrofolate [periplasm]. 5-Methyltetrahydrofolate diffusion extracellular to periplasm, no gene assigned.
- 5-hydroxy-fluvastatin-glucuronide [extracellular space] <-> 5-hydroxy-fluvastatin-glucuronide [periplasm]. 5-hydroxy-fluvastatin-glucuronide diffusion extracellular to periplasm, no gene assigned.
- 5-hydroxy-fluvastatin-glucuronide [periplasm] + proton [periplasm] -> 5-hydroxy-fluvastatin-glucuronide [cytosol] + proton [cytosol]. Glucuronate transport in via proton symport 5-hydroxy-fluvastatin-glucuronide, periplasmatic, no gene assigned.
- 5-hydroxy-fluvastatin [cytosol] -> 5-hydroxy-fluvastatin [periplasm]. beta-glucuronidase reaction product export 5-hydroxy-fluvastatin, periplasmatic, no gene assigned.
- 5-hydroxy-fluvastatin [extracellular space] <-> 5-hydroxy-fluvastatin [periplasm]. 5-hydroxy-fluvastatin diffusion extracellular to periplasm, no gene assigned.
- 5-Hydroxy-Sulfapyridine-O-Glucuronide [extracellular space] <-> 5-Hydroxy-Sulfapyridine-O-Glucuronide [periplasm]. 5-Hydroxy-Sulfapyridine-O-Glucuronide diffusion extracellular to periplasm, no gene assigned.
- 5-Hydroxy-Sulfapyridine-O-Glucuronide [periplasm] + proton [periplasm] -> 5-Hydroxy-Sulfapyridine-O-Glucuronide [cytosol] + proton [cytosol]. Glucuronate transport in via proton symport 5-Hydroxy-Sulfapyridine-O-Glucuronide, periplasmatic, no gene assigned.
- 5-Hydroxy-Sulfapyridine [cytosol] -> 5-Hydroxy-Sulfapyridine [periplasm]. beta-glucuronidase reaction product export 5-Hydroxy-Sulfapyridine, periplasmatic, no gene assigned.
- 5-Hydroxy-Sulfapyridine [extracellular space] <-> 5-Hydroxy-Sulfapyridine [periplasm]. 5-Hydroxy-Sulfapyridine diffusion extracellular to periplasm, no gene assigned.
- 6-beta-OH-gliclazide-glucuronide [extracellular space] <-> 6-beta-OH-gliclazide-glucuronide [periplasm]. 6-beta-OH-gliclazide-glucuronide diffusion extracellular to periplasm, no gene assigned.
- 6-beta-OH-gliclazide-glucuronide [periplasm] + proton [periplasm] -> 6-beta-OH-gliclazide-glucuronide [cytosol] + proton [cytosol]. Glucuronate transport in via proton symport 6-beta-OH-gliclazide-glucuronide, periplasmatic, no gene assigned.
- 6-beta-OH-gliclazide [cytosol] -> 6-beta-OH-gliclazide [periplasm]. beta-glucuronidase reaction product export 6-beta-OH-gliclazide, periplasmatic, no gene assigned.
- 6-beta-OH-gliclazide [extracellular space] <-> 6-beta-OH-gliclazide [periplasm]. 6-beta-OH-gliclazide diffusion extracellular to periplasm, no gene assigned.
- 6-hydroxy-fluvastatin-glucuronide [extracellular space] <-> 6-hydroxy-fluvastatin-glucuronide [periplasm]. 6-hydroxy-fluvastatin-glucuronide diffusion extracellular to periplasm, no gene assigned.
- 6-hydroxy-fluvastatin-glucuronide [periplasm] + proton [periplasm] -> 6-hydroxy-fluvastatin-glucuronide [cytosol] + proton [cytosol]. Glucuronate transport in via proton symport 6-hydroxy-fluvastatin-glucuronide, periplasmatic, no gene assigned.
- 6-hydroxy-fluvastatin [cytosol] -> 6-hydroxy-fluvastatin [periplasm]. beta-glucuronidase reaction product export 6-hydroxy-fluvastatin, periplasmatic, no gene assigned.
- 6-hydroxy-fluvastatin [extracellular space] <-> 6-hydroxy-fluvastatin [periplasm]. 6-hydroxy-fluvastatin diffusion extracellular to periplasm, no gene assigned.
- 7-Aminoclonazepam [extracellular space] <-> 7-Aminoclonazepam [periplasm]. 7-Aminoclonazepam diffusion extracellular to periplasm, no gene assigned.
- 7-beta-OH-gliclazide-glucuronide [extracellular space] <-> 7-beta-OH-gliclazide-glucuronide [periplasm]. 7-beta-OH-gliclazide-glucuronide diffusion extracellular to periplasm, no gene assigned.
- 7-beta-OH-gliclazide-glucuronide [periplasm] + proton [periplasm] -> 7-beta-OH-gliclazide-glucuronide [cytosol] + proton [cytosol]. Glucuronate transport in via proton symport (in),7-beta-OH-gliclazide-glucuronide, periplasmatic, no gene assigned.
- 7-beta-OH-gliclazide [cytosol] -> 7-beta-OH-gliclazide [periplasm]. beta-glucuronidase reaction product export,7-beta-OH-gliclazide, periplasmatic, no gene assigned.
- 7-beta-OH-gliclazide [extracellular space] <-> 7-beta-OH-gliclazide [periplasm]. 7-beta-OH-gliclazide diffusion extracellular to periplasm, no gene assigned.
- 7-Dehydrochenodeoxycholate [extracellular space] <-> 7-Dehydrochenodeoxycholate [periplasm]. 7-Dehydrochenodeoxycholate diffusion extracellular to periplasm, no gene assigned.
- 3alpha,12alpha-Dihydroxy-7-oxo-5beta-cholanate [extracellular space] <-> 3alpha,12alpha-Dihydroxy-7-oxo-5beta-cholanate [periplasm]. 3alpha,12alpha-Dihydroxy-7-oxo-5beta-cholanate diffusion extracellular to periplasm, no gene assigned.
- 3alpha,12alpha-Dihydroxy-7-oxo-5beta-cholanate [periplasm] + proton [periplasm] <-> 3alpha,12alpha-Dihydroxy-7-oxo-5beta-cholanate [cytosol] + proton [cytosol]. Bile acid transport, 7-Dehydrocholate, periplasmatic, no gene assigned.
- 7-hydroxy-Efavirenz Glucuronide [extracellular space] <-> 7-hydroxy-Efavirenz Glucuronide [periplasm]. 7-hydroxy-Efavirenz Glucuronide diffusion extracellular to periplasm, no gene assigned.
- 7-hydroxy-Efavirenz Glucuronide [periplasm] + proton [periplasm] -> 7-hydroxy-Efavirenz Glucuronide [cytosol] + proton [cytosol]. Glucuronate transport in via proton symport 7-hydroxy-Efavirenz Glucuronide, periplasmatic, no gene assigned.
- 7-hydroxy-Efavirenz [cytosol] -> 7-hydroxy-Efavirenz [periplasm]. beta-glucuronidase reaction product export 7-hydroxy-Efavirenz, periplasmatic, no gene assigned.
- 7-hydroxy-Efavirenz [extracellular space] <-> 7-hydroxy-Efavirenz [periplasm]. 7-hydroxy-Efavirenz diffusion extracellular to periplasm, no gene assigned.
- 8,14-Dihydroxyefavirenz Glucuronide [extracellular space] <-> 8,14-Dihydroxyefavirenz Glucuronide [periplasm]. 8,14-Dihydroxyefavirenz Glucuronide diffusion extracellular to periplasm, no gene assigned.
- 8,14-Dihydroxyefavirenz Glucuronide [periplasm] + proton [periplasm] -> 8,14-Dihydroxyefavirenz Glucuronide [cytosol] + proton [cytosol]. Glucuronate transport in via proton symport 8 14-Dihydroxyefavirenz Glucuronide, periplasmatic, no gene assigned.
- 8,14-Dihydroxyefavirenz [cytosol] -> 8,14-Dihydroxyefavirenz [periplasm]. beta-glucuronidase reaction product export 8 14-Dihydroxyefavirenz, periplasmatic, no gene assigned.
- 8,14-Dihydroxyefavirenz [extracellular space] <-> 8,14-Dihydroxyefavirenz [periplasm]. 8,14-Dihydroxyefavirenz diffusion extracellular to periplasm, no gene assigned.
- 8-hydroxy-Efavirenz Glucuronide [extracellular space] <-> 8-hydroxy-Efavirenz Glucuronide [periplasm]. 8-hydroxy-Efavirenz Glucuronide diffusion extracellular to periplasm, no gene assigned.
- 8-hydroxy-Efavirenz Glucuronide [periplasm] + proton [periplasm] -> 8-hydroxy-Efavirenz Glucuronide [cytosol] + proton [cytosol]. Glucuronate transport in via proton symport 8-hydroxy-Efavirenz Glucuronide, periplasmatic, no gene assigned.
- 8-hydroxy-Efavirenz [cytosol] -> 8-hydroxy-Efavirenz [periplasm]. beta-glucuronidase reaction product export 8-hydroxy-Efavirenz, periplasmatic, no gene assigned.
- 8-hydroxy-Efavirenz [extracellular space] <-> 8-hydroxy-Efavirenz [periplasm]. 8-hydroxy-Efavirenz diffusion extracellular to periplasm, no gene assigned.
- N-Acetyl-5-Aminosalicylic Acid [cytosol] <-> N-Acetyl-5-Aminosalicylic Acid [periplasm]. N-Acetyl-5-Aminosalicylic Acid permease, periplasmatic, no gene assigned.
- N-Acetyl-5-Aminosalicylic Acid [extracellular space] <-> N-Acetyl-5-Aminosalicylic Acid [periplasm]. N-Acetyl-5-Aminosalicylic Acid diffusion extracellular to periplasm, no gene assigned.
- Acetoacetate [extracellular space] <-> Acetoacetate [periplasm]. acetoacetate diffusion extracellular to periplasm, no gene assigned.
- Acetoacetate [periplasm] + proton [periplasm] <-> Acetoacetate [cytosol] + proton [cytosol]. Acetoacetate Transport via Proton Symport, periplasmatic, no gene assigned.
- Acetaldehyde [extracellular space] <-> Acetaldehyde [periplasm]. acetaldehyde diffusion extracellular to periplasm, no gene assigned.
- Acetaldehyde [periplasm] <-> Acetaldehyde [cytosol]. Acetaldehyde Reversible Transport, periplasmatic, no gene assigned.
- N-acetyl-D-glucosamine [extracellular space] <-> N-acetyl-D-glucosamine [periplasm]. N-acetyl-D-glucosamine diffusion extracellular to periplasm, no gene assigned.
- N-acetyl-D-glucosamine [periplasm] + Phosphoenolpyruvate [cytosol] -> N-acetyl-D-glucosamine 6-phosphate(2-) [cytosol] + Pyruvate [cytosol]. N-Acetyl-D-glucosamine transport via PEP:Pyr PTS, periplasmatic, no gene assigned.
- N-Acetylisoniazid [cytosol] <-> N-Acetylisoniazid [periplasm]. N-Acetylisoniazid permease, periplasmatic, no gene assigned.
- N-Acetylisoniazid [extracellular space] <-> N-Acetylisoniazid [periplasm]. N-Acetylisoniazid diffusion extracellular to periplasm, no gene assigned.
- Acetaminophen glucuronide [extracellular space] <-> Acetaminophen glucuronide [periplasm]. Acetaminophen glucuronide diffusion extracellular to periplasm, no gene assigned.
- Acetaminophen glucuronide [periplasm] + proton [periplasm] -> Acetaminophen glucuronide [cytosol] + proton [cytosol]. Glucuronate transport in via proton symport Acetaminophen glucuronide, periplasmatic, no gene assigned.
- Acetaminophen Glucuronide [extracellular space] <-> Acetaminophen Glucuronide [periplasm]. Acetaminophen Glucuronide diffusion extracellular to periplasm, no gene assigned.
- Acetaminophen Glucuronide [periplasm] + proton [periplasm] -> Acetaminophen Glucuronide [cytosol] + proton [cytosol]. Glucuronate transport in via proton symport Acetaminophen Glucuronide, periplasmatic, no gene assigned.
- acetaminophen/ paracetamol [cytosol] -> acetaminophen/ paracetamol [periplasm]. beta-glucuronidase reaction product export Acetaminophen, periplasmatic, no gene assigned.
- acetaminophen/ paracetamol [extracellular space] <-> acetaminophen/ paracetamol [periplasm]. acetaminophen/ paracetamol diffusion extracellular to periplasm, no gene assigned.
- Acetyl 4-Aminobenzoylglycine Glucuronide [extracellular space] <-> Acetyl 4-Aminobenzoylglycine Glucuronide [periplasm]. Acetyl 4-Aminobenzoylglycine Glucuronide diffusion extracellular to periplasm, no gene assigned.
- Acetyl 4-Aminobenzoylglycine Glucuronide [periplasm] + proton [periplasm] -> Acetyl 4-Aminobenzoylglycine Glucuronide [cytosol] + proton [cytosol]. Glucuronate transport in via proton symport Acetyl 4-Aminobenzoylglycine Glucuronide, periplasmatic, no gene assigned.
- Acetyl 4-Aminobenzoylglycine [cytosol] -> Acetyl 4-Aminobenzoylglycine [periplasm]. beta-glucuronidase reaction product export Acetyl 4-Aminobenzoylglycine, periplasmatic, no gene assigned.
- Acetyl 4-Aminobenzoylglycine [extracellular space] <-> Acetyl 4-Aminobenzoylglycine [periplasm]. Acetyl 4-Aminobenzoylglycine diffusion extracellular to periplasm, no gene assigned.
- Acetate [extracellular space] <-> Acetate [periplasm]. acetate diffusion extracellular to periplasm, no gene assigned.
- Acetate [periplasm] <-> Acetate [cytosol]. acetate transporter, periplasmatic, no gene assigned.
- Adenosine [extracellular space] <-> Adenosine [periplasm]. Adenosine diffusion extracellular to periplasm, no gene assigned.
- Adenosine [periplasm] + proton [periplasm] <-> Adenosine [cytosol] + proton [cytosol]. Adenosine Transport Cnt3, periplasmatic, no gene assigned.
- Adenosylcobalamin [extracellular space] <-> Adenosylcobalamin [periplasm]. Adenosylcobalamin diffusion extracellular to periplasm, no gene assigned.
- Adenosylcobalamin [periplasm] + ATP [cytosol] + Water [cytosol] -> Adenosylcobalamin [cytosol] + ADP [cytosol] + proton [cytosol] + hydrogenphosphate [cytosol]. Adenosylcobalamin transport via ABC system, periplasmatic, no gene assigned.
- Adenosylcobalamin [cytosol] -> Adenosylcobalamin [periplasm]. Release of B12 by SIMPle Diffusion, periplasmatic, no gene assigned.
- 2-Oxoglutarate [extracellular space] <-> 2-Oxoglutarate [periplasm]. 2-Oxoglutarate diffusion extracellular to periplasm, no gene assigned.
- 2-Oxoglutarate [periplasm] + proton [periplasm] <-> 2-Oxoglutarate [cytosol] + proton [cytosol]. 2-oxoglutarate reversible transport via symport, periplasmatic, no gene assigned.
- L-alanyl-L-aspartate [extracellular space] <-> L-alanyl-L-aspartate [periplasm]. L-alanyl-L-aspartate diffusion extracellular to periplasm, no gene assigned.